# Lysine degradation - Candidatus Karelsulcia muelleri CARI
KEGG pathway sum00310
Organism: Candidatus Karelsulcia muelleri CARI (Prokaryotes > Bacteria > Bacteroidota > Karelsulcia)
Genes are placed on KEGG's reference pathway by orthology. The organism may not use every step.
Class: Metabolism > Amino acid metabolism

## Reactions
[Dihydrolipoyllysine-residue succinyltransferase] S-glutaryldihydrolipoyllysine => Glutaryl-CoA. Glutaryl-CoA + Enzyme N6-(dihydrolipoyl)lysine <=> CoA + [Dihydrolipoyllysine-residue succinyltransferase] S-glutaryldihydrolipoyllysine (R02571, EC 2.3.1.61). Catalysed by 2-oxoglutarate dehydrogenase E2 component (dihydrolipoamide succinyltransferase): sucB (SMCARI_204).
Enzyme N6-(dihydrolipoyl)lysine => Enzyme N6-(lipoyl)lysine. Enzyme N6-(dihydrolipoyl)lysine + NAD+ <=> Enzyme N6-(lipoyl)lysine + NADH + H+ (R07618, EC 1.8.1.4). Catalysed by dihydrolipoyl dehydrogenase: lpdA (SMCARI_120), lpdA (SMCARI_198).
